A KEGG organism pathway
Organism: Anaeromyxobacter sp. K (Prokaryotes > Bacteria > Myxococcota > Anaeromyxobacter)
Projected from a reference pathway through KEGG orthologs, so not all of it need apply to this organism.
Only part of this genome's gene assignments is listed here.

Reactions
* 5-Aminolevulinate => Porphobilinogen. 2 5-Aminolevulinate <=> Porphobilinogen + 2 H2O (R00036, EC 4.2.1.24). Catalysed by porphobilinogen synthase: AnaeK_1407.
* Hydroxymethylbilane => Uroporphyrinogen III. Hydroxymethylbilane <=> Uroporphyrinogen III + H2O (R03165, EC 4.2.1.75). Catalysed by uroporphyrinogen-III synthase: AnaeK_1364.
* Fe2+ => Fe3+. Oxygen + 4 Fe2+ + 4 H+ <=> 4 Fe3+ + 2 H2O (R00078, EC 1.16.3.1). Catalysed by bacterioferritin: AnaeK_0202.

Name of this pathway: Porphyrin metabolism - Anaeromyxobacter sp. K
KEGG pathway ank00860
Class: Metabolism > Metabolism of cofactors and vitamins

Porphyrins are a group of chemical compounds with the backbone ring structure consisting of four linked pyrrole units. Metal complexes of porphyrins, as well as those of corrinoids with the one-carbon shorter ring structure, play important biological roles. They include iron-containing heme, magnesium-containing chlorophyll, nickel-containing coenzyme F430 and cobalt-containing cobamide (such as vitamin B12 coenzyme) as shown in this map.

Modules complete in this genome
* Heme biosynthesis, plants and bacteria, glutamate => heme (M00121)
